Bacteroides finegoldii DSM 17565 (cgj-tang/MAMBO_MCMC_run): Folate Metabolism
Organism: Bacteroides finegoldii DSM 17565
14 reactions and 16 genes.
The model file names no subsystems; reactions are grouped by the subsystem or pathway that their identifiers have in BiGG, VMH, KEGG or MetaCyc, so a group may be only a fragment of its pathway.

1. alkaline phosphatase (Dihydroneopterin), EC 3.1.3.1
   7,8-dihydroneopterin 3'-triphosphate(4-) + 3 H2O → Dihydroneopterin + 2 H+ + 3 phosphate  (cytosol)
   Genes: 0000000.0.peg.2671 or 0000000.0.peg.4154 or (0000000.0.peg.698 and 0000000.0.peg.699)

2. Meso-diaminopimelate D-dehydrogenase, EC 1.4.1.16
   meso-2,6-Diaminoheptanedioate + H2O + NADP+ ⇌ H+ + L-2-Amino-6-oxopimelate + NADPH + Ammonium  (cytosol)
   Genes: 483215.6.peg.1429

3. dihydrofolate reductase, EC 1.5.1.3
   7,8-Dihydrofolate + NADP+ ⇌ Folate + NADPH  (cytosol)
   Genes: 0000000.0.peg.1525 or 0000000.0.peg.2403

4. 5-formethyltetrahydrofolate cyclo-ligase, EC 6.3.3.2
   5-formyltetrahydrofolate(2-) + ATP → ADP + 5,10-Methenyltetrahydrofolate + phosphate  (cytosol)
   Genes: 0000000.0.peg.3572

5. methenyltetrahydrofolate cyclohydrolase, EC 3.5.4.9
   H2O + 5,10-Methenyltetrahydrofolate ⇌ 10-Formyltetrahydrofolate + H+  (cytosol)
   Genes: 0000000.0.peg.2760 or 0000000.0.peg.2926

6. folylpolyglutamate synthetase (10fthf), EC 6.3.2.17
   10-Formyltetrahydrofolate + ATP + 4 L-glutamate(1-) → 10-formyltetrahydrofolate-[Glu](5) + ADP + 3 H2O + H+ + phosphate  (cytosol)
   Genes: 0000000.0.peg.4134

7. formyltetrahydrofolate deformylase, EC 3.5.1.10
   10-Formyltetrahydrofolate + H2O → Formate + H+ + 5,6,7,8-Tetrahydrofolate  (cytosol)
   Genes: 0000000.0.peg.248

8. Formate-tetrahydrofolate ligase, EC 6.3.2.17
   ATP + Formate + 5,6,7,8-Tetrahydrofolate → 10-Formyltetrahydrofolate + ADP + phosphate  (cytosol)
   Genes: 0000000.0.peg.2760

9. TetrahydrofolateL-glutamate gamma-ligase (ADP-forming), EC 6.3.2.17
   ATP + L-glutamate(1-) + 5,6,7,8-Tetrahydrofolate → ADP + H+ + phosphate + Tetrahydrofolyl-[Glu](2)  (cytosol)
   Genes: 0000000.0.peg.4134

10. methylenetetrahydrofolate dehydrogenase (NADP), EC 1.5.1.5
   5,10-Methylenetetrahydrofolate + NADP+ ⇌ 5,10-Methenyltetrahydrofolate + NADPH  (cytosol)
   Genes: 0000000.0.peg.2926

11. 2-amino-4-hydroxy-6-hydroxymethyldihydropteridine diphosphokinase, EC 2.7.6.3
   2-Amino-4-hydroxy-6-hydroxymethyl-7,8-dihydropteridine + ATP → 2-Amino-4-hydroxy-6-hydroxymethyl-7,8-dihydropteridine diphosphate + AMP + H+  (cytosol)
   Genes: 0000000.0.peg.2798 or 0000000.0.peg.3557

12. dihydropteroate synthase, EC 2.5.1.15
   2-Amino-4-hydroxy-6-hydroxymethyl-7,8-dihydropteridine diphosphate + 4-Aminobenzoate → Dihydropteroate + Diphosphate  (cytosol)
   Genes: 0000000.0.peg.2834

13. methylenetetrahydrofolate reductase NADPH2, EC 1.5.1.20
   5-Methyltetrahydrofolate + NADP+ ⇌ 2 H+ + 5,10-Methylenetetrahydrofolate + NADPH  (cytosol)
   Genes: 0000000.0.peg.2967

14. 5-methyltetrahydrofolate:NAD+ oxidoreductase One carbon pool by folate / Methane metabolism EC:1.5.1.20
   5-Methyltetrahydrofolate + NAD+ ⇌ 2 H+ + 5,10-Methylenetetrahydrofolate + NADH  (cytosol)
   Genes: 0000000.0.peg.2967